Aromatic Compounds Degradation, Phenylacetyl CoA Catabolom in an organism or community that the file does not name
Subsystem of iJN1463 (areias03/tmCOM), a genome-scale metabolic model of an organism or community that the file does not name. It holds 5 reactions.
The model file names no subsystems; reactions are grouped by the subsystem or pathway that their identifiers have in BiGG, VMH, KEGG or MetaCyc, so a group may be only a fragment of its pathway.

1. Phenylpyruvate decarboxylase, EC 4.1.1.-, 4.1.1.43
   H+ + Phenylpyruvate → CO2 + Phenylacetaldehyde  (cytosol)

2. Cytochrome c reductase  pqq dependent
   2 Ferricytochrome c C42H52FeN8O6S2 [cytosol] + Reduced pyrroloquinoline-quinone [periplasm] → 2 Ferrocytochrome c C42H53FeN8O6S2 [cytosol] + Pyrroloquinoline-quinone [periplasm]

3. Glycol dehydrogenase  forward rxn  ethanol   acetaldehyde
   Glycol + Pyrroloquinoline-quinone → Glycolaldehyde + Reduced pyrroloquinoline-quinone  (periplasm)

4. Phenethylamine pqq  oxidoreductase  deaminating
   H2O + Phenethylamine + Pyrroloquinoline-quinone → Ammonium + Phenylacetaldehyde + Reduced pyrroloquinoline-quinone  (periplasm)

5. PhenylethylalcoholPQQ oxidoreductase
   Phenylethyl alcohol + Pyrroloquinoline-quinone → Phenylacetaldehyde + Reduced pyrroloquinoline-quinone  (periplasm)